One subsystem of iCN718 strain model 470.3358, a genome-scale metabolic model of Acinetobacter baumannii strain 470.3358: 8 reactions.

Boundary reactions, cytosol, leaves the system: L-Methionine; protein; RNA c; Cav c; Phospholipid c; Lipids c; Lps c; Biomass: total.

Subsystem: Intracellular demand